Transport, extracellular in Mus musculus (part 19 of 36)
Subsystem of Mus musculus (SchroederLabWSU/ecMMU1868-TPS), a genome-scale metabolic model of Mus musculus. It holds 6163 reactions and 291 genes.

2788. Glucose transport via sodium symport
   D-Glucose [extracellular] + Sodium [extracellular] + 4.57086 prot_Q923I7 [cytoplasm] => D-Glucose [cytoplasm] + Sodium [cytoplasm]
   Genes: Slc5a2

2789. Glucose transport via sodium symport (reversible)
   D-Glucose [cytoplasm] + Sodium [cytoplasm] + 1.05405 prot_B9EJ03 [cytoplasm] => D-Glucose [extracellular] + Sodium [extracellular]
   Genes: Slc5a12

2790. Glucose transport via sodium symport
   D-Glucose [extracellular] + Sodium [extracellular] + 2.53174 prot_F6UXY4 [cytoplasm] => D-Glucose [cytoplasm] + Sodium [cytoplasm]
   Genes: Slc5a10

2791. Glucose transport via sodium symport (reversible)
   D-Glucose [cytoplasm] + Sodium [cytoplasm] + 1.34493 prot_Q8VDT1 [cytoplasm] => D-Glucose [extracellular] + Sodium [extracellular]
   Genes: Slc5a9

2792. Glucose transport via sodium symport
   D-Glucose [extracellular] + Sodium [extracellular] + 1.05405 prot_B9EJ03 [cytoplasm] => D-Glucose [cytoplasm] + Sodium [cytoplasm]
   Genes: Slc5a12

2793. Glucose transport via sodium symport
   D-Glucose [extracellular] + Sodium [extracellular] + 1.34493 prot_Q8VDT1 [cytoplasm] => D-Glucose [cytoplasm] + Sodium [cytoplasm]
   Genes: Slc5a9

2794. Transport (ATP-Dependent) into Extracellular Space
   ATP [cytoplasm] + Gamma-L-Glutamyl-L-Cysteine [cytoplasm] + H2O [cytoplasm] => ADP [cytoplasm] + Gamma-L-Glutamyl-L-Cysteine [extracellular] + H+ [cytoplasm] + Orthophosphate [cytoplasm]

2795. Transport of Glutaconate, Extracellular
   Glutaconate [cytoplasm] => Glutaconate [extracellular]

2796. Glyoxylate transport
   Glyoxylate [cytoplasm] => Glyoxylate [extracellular]

2797. Glycine cleavage system  mitochondrial, EC 1.4.4.2, 1.8.1.4, 2.1.2.10
   CO2 [mitochondrion] + 5,10-Methylenetetrahydrofolate [mitochondrion] + NADH [mitochondrion] + Ammonium [mitochondrion] + 0.664387 prot_A2RSW6 [cytoplasm] => Glycine [mitochondrion] + NAD+ [mitochondrion] + 5,6,7,8-Tetrahydrofolate [mitochondrion]
   Genes: Amt

2798. L-glycerate export
   (S)-Glycerate [cytoplasm] => (S)-Glycerate [extracellular]

2799. Transport of Glycyl-glycine by the apical PEPT1 amino acid transporters across the brush border cells of the enterocytes of the intestine and renal cells
   Glycyl-Glycine [extracellular] + 5.73869 prot_Q14BA3 [cytoplasm] => Glycyl-Glycine [cytoplasm]
   Genes: Slc15a1

2800. Transport of Glycylleucine by the apical PEPT1 amino acid transporters across the brush border cells of the enterocytes of the intestine and renal cells
   Glycylleucine [extracellular] + H+ [extracellular] + 4.7664 prot_Q14BA3 [cytoplasm] => Glycylleucine [cytoplasm] + H+ [cytoplasm]
   Genes: Slc15a1

2801. Transport of Glycylphenylalanine by the apical PEPT1 amino acid transporters across the brush border cells of the enterocytes of the intestine and renal cells
   Glycyl-Phenylalanine [extracellular] + H+ [extracellular] + 5.81809 prot_Q14BA3 [cytoplasm] => Glycyl-Phenylalanine [cytoplasm] + H+ [cytoplasm]
   Genes: Slc15a1

2802. Transport of Glycylsarcosine by the apical PEPT1 amino acid transporters across the brush border cells of the enterocytes of the intestine, renal cells and brain.
   Glycylsarcosine [extracellular] + H+ [extracellular] + 8.3327 prot_Q14BA3 [cytoplasm] => Glycylsarcosine [cytoplasm] + H+ [cytoplasm]
   Genes: Slc15a1

2803. Ganglioside Gm1 Endocytosis
   Ganglioside Gm1 [extracellular] => Ganglioside Gm1 [Golgi]

2804. Ganglioside Gm1 Endocytosis
   Ganglioside Gm1 [extracellular] => Ganglioside Gm1 [lysosome]

2805. Ganglioside Gm2 Endocytosis
   N-Acetyl-Beta-D-Galactosaminyl-(1->4)-[Alpha-N-Acetylneuraminosyl-(2->3)]-Beta-D-Galactosyl-Beta-D-Glucosyl-(1<->1)-Ceramide Anion [extracellular] => N-Acetyl-Beta-D-Galactosaminyl-(1->4)-[Alpha-N-Acetylneuraminosyl-(2->3)]-Beta-D-Galactosyl-Beta-D-Glucosyl-(1<->1)-Ceramide Anion [Golgi]

2806. Ganglioside Gm2 Endocytosis
   N-Acetyl-Beta-D-Galactosaminyl-(1->4)-[Alpha-N-Acetylneuraminosyl-(2->3)]-Beta-D-Galactosyl-Beta-D-Glucosyl-(1<->1)-Ceramide Anion [extracellular] => N-Acetyl-Beta-D-Galactosaminyl-(1->4)-[Alpha-N-Acetylneuraminosyl-(2->3)]-Beta-D-Galactosyl-Beta-D-Glucosyl-(1<->1)-Ceramide Anion [lysosome]

2807. Oxidized glutathione irreversible active transport (rbc)
   ATP [cytoplasm] + Glutathione Disulfide (Oxidized Glutathione) [cytoplasm] + H2O [cytoplasm] => ADP [cytoplasm] + Glutathione Disulfide (Oxidized Glutathione) [extracellular] + H+ [cytoplasm] + Orthophosphate [cytoplasm]

2808. Hydrogen peroxide transport via diffusion
   Hydrogen Peroxide [extracellular] => Hydrogen Peroxide [cytoplasm]

2809. Hydrogen peroxide transport via diffusion (reversible)
   Hydrogen Peroxide [cytoplasm] => Hydrogen Peroxide [extracellular]

2810. H2O transport via diffusion
   H2O [extracellular] + 0.864926 prot_Q02013 [cytoplasm] => H2O [cytoplasm]
   Genes: Aqp1

2811. H2O transport via diffusion
   H2O [extracellular] + 0.271226 prot_A0A3Q4EI78 [cytoplasm] => H2O [cytoplasm]
   Genes: Aqp4

2812. H2O transport via diffusion
   H2O [extracellular] + 0.846902 prot_P51180 [cytoplasm] => H2O [cytoplasm]
   Genes: Mip

2813. H2O transport via diffusion
   H2O [extracellular] + 0.870093 prot_Q3UQD4 [cytoplasm] => H2O [cytoplasm]
   Genes: Aqp2

2814. H2O transport via diffusion
   H2O [extracellular] + 0.490364 prot_A0A2R8VHL2 [cytoplasm] => H2O [cytoplasm]
   Genes: Aqp5

2815. H2O transport via diffusion
   H2O [extracellular] + 0.831161 prot_A0A0X1KG59 [cytoplasm] => H2O [cytoplasm]
   Genes: Aqp8

2816. H2O transport via diffusion (reversible)
   H2O [cytoplasm] + 0.864926 prot_Q02013 [cytoplasm] => H2O [extracellular]
   Genes: Aqp1

2817. H2O transport via diffusion (reversible)
   H2O [cytoplasm] + 0.271226 prot_A0A3Q4EI78 [cytoplasm] => H2O [extracellular]
   Genes: Aqp4

2818. H2O transport via diffusion (reversible)
   H2O [cytoplasm] + 0.846902 prot_P51180 [cytoplasm] => H2O [extracellular]
   Genes: Mip

2819. H2O transport via diffusion (reversible)
   H2O [cytoplasm] + 0.870093 prot_Q3UQD4 [cytoplasm] => H2O [extracellular]
   Genes: Aqp2

2820. H2O transport via diffusion (reversible)
   H2O [cytoplasm] + 0.490364 prot_A0A2R8VHL2 [cytoplasm] => H2O [extracellular]
   Genes: Aqp5

2821. H2O transport via diffusion (reversible)
   H2O [cytoplasm] + 0.831161 prot_A0A0X1KG59 [cytoplasm] => H2O [extracellular]
   Genes: Aqp8

2822. Transport of Cholesterol-Ester-Palm, Extracellular Space, within Lipoproteins
   Cholest-5-En-3Beta-Yl Hexadecanoate [cytoplasm] => Cholest-5-En-3Beta-Yl Hexadecanoate [extracellular]

2823. Transport of 7, 10, 13-Hexadecatrienoic Acid into Extracellular Space
   ATP [cytoplasm] + H2O [cytoplasm] + (Z,Z,Z)-7,10,13-Hexadecatrienoic Acid [cytoplasm] => ADP [cytoplasm] + H+ [cytoplasm] + (Z,Z,Z)-7,10,13-Hexadecatrienoic Acid [extracellular] + Orthophosphate [cytoplasm]

2824. Transport of Hexanoyl-Glycine
   Hexanoyl-Glycine [cytoplasm] => Hexanoyl-Glycine [extracellular]

2825. Lipoprotein Lipase
   1,2-Diacylglycerol-VLDL-Pool [extracellular] + H2O [extracellular] + 0.0152727 prot_Q3U5U0 [cytoplasm] => 1-Acylglycerol-VLDL-Pool [extracellular] + Fatty-Acid-VLDL-Pool [extracellular]
   Genes: Lpl

2826. HMR 0317
   ATP [cytoplasm] + Docosanoic Acid [cytoplasm] + H2O [cytoplasm] + 100.432 prot_Q8BPY1 [cytoplasm] => ADP [cytoplasm] + Docosanoic Acid [extracellular] + H+ [cytoplasm] + Orthophosphate [cytoplasm]
   Genes: Abca1

2827. HMR 1897
   ATP [endoplasmic_reticulum] + Mono(Glucosyluronic Acid)Bilirubin [endoplasmic_reticulum] + H2O [endoplasmic_reticulum] + 0.213878 prot_Q9JL42 [cytoplasm] => ADP [endoplasmic_reticulum] + Mono(Glucosyluronic Acid)Bilirubin [extracellular] + H+ [endoplasmic_reticulum] + Orthophosphate [endoplasmic_reticulum]
   Genes: Abcc2

2828. HMR 1897
   ATP [endoplasmic_reticulum] + Mono(Glucosyluronic Acid)Bilirubin [endoplasmic_reticulum] + H2O [endoplasmic_reticulum] + 1.34978 prot_Q3UDM1 [cytoplasm] => ADP [endoplasmic_reticulum] + Mono(Glucosyluronic Acid)Bilirubin [extracellular] + H+ [endoplasmic_reticulum] + Orthophosphate [endoplasmic_reticulum]
   Genes: Abcc1

2829. HMR 9608
   Lipoate [extracellular] + 2 Sodium [extracellular] + 7.5993 prot_Q3TY45 [cytoplasm] => Lipoate [cytoplasm] + 2 Sodium [cytoplasm]
   Genes: Slc5a6

2830. HMR 9720
   Dolichol, Human Liver Homolog [cytoplasm] => Dolichol, Human Liver Homolog [extracellular]

2831. Transport of Trans-Delta-2-Heptadecanoic Acid, Extracellular
   ATP [cytoplasm] + H2O [cytoplasm] + Trans-Delta-2-Heptadecanoic Acid [cytoplasm] => ADP [cytoplasm] + H+ [cytoplasm] + Trans-Delta-2-Heptadecanoic Acid [extracellular] + Orthophosphate [cytoplasm]

2832. Heparan sulfate transport, golgi to extracellular
   Heparan Sulfate Proteoglycan [Golgi] => Heparan Sulfate Proteoglycan [extracellular]

2833. Proton diffusion
   H+ [extracellular] => H+ [cytoplasm]

2834. Proton diffusion (reversible)
   H+ [cytoplasm] => H+ [extracellular]

2835. Transport of Isobutyrylglycine into Extracellular Space
   Isobutyrylglycine [cytoplasm] => Isobutyrylglycine [extracellular]

2836. Keratan sulfate II (core2) transport, golgi to extracellular
   Keratan Sulfate Ii (Core 2-Linked) [Golgi] => Keratan Sulfate Ii (Core 2-Linked) [extracellular]

2837. Keratan sulfate II (core4) transport, golgi to extracellular
   Keratan Sulfate Ii (Core 4-Linked) [Golgi] => Keratan Sulfate Ii (Core 4-Linked) [extracellular]

2838. Lanosterol reversible transport
   Lanosterol [cytoplasm] => Lanosterol [extracellular]

2839. Lactose transport from Golgi to extracellular (via vesicle)
   Lactose [Golgi] => Lactose [extracellular]

2840. Transport of Leucylglycine by the apical PEPT1 amino acid transporters across the brush border cells of the enterocytes of the intestine and renal cells
   H+ [extracellular] + Leucyl-Glycine [extracellular] + 0.684675 prot_Q14BA3 [cytoplasm] => H+ [cytoplasm] + Leucyl-Glycine [cytoplasm]
   Genes: Slc15a1

2841. Transport of W-Carboxy Leukotriene B4, Active Transport
   ATP [cytoplasm] + H2O [cytoplasm] + W-Carboxy Leukotriene B4 [cytoplasm] => ADP [cytoplasm] + H+ [cytoplasm] + W-Carboxy Leukotriene B4 [extracellular] + Orthophosphate [cytoplasm]

2842. Transport of W-Hydroxyl Leukotriene B4, Intracellular Transport
   ATP [endoplasmic_reticulum] + H2O [endoplasmic_reticulum] + W-Hydroxyl Leukotriene B4 [endoplasmic_reticulum] => ADP [endoplasmic_reticulum] + H+ [endoplasmic_reticulum] + W-Hydroxyl Leukotriene B4 [cytoplasm] + Orthophosphate [endoplasmic_reticulum]

2843. Transport of W-Hydroxyl Leukotriene B4, Active Transport
   ATP [cytoplasm] + H2O [cytoplasm] + W-Hydroxyl Leukotriene B4 [cytoplasm] => ADP [cytoplasm] + H+ [cytoplasm] + W-Hydroxyl Leukotriene B4 [extracellular] + Orthophosphate [cytoplasm]

2844. Transport of Lipoate  via Sodium Symport
   ATP [cytoplasm] + H2O [cytoplasm] + Lipoate [extracellular] + Sodium [extracellular] + 7.5993 prot_Q3TY45 [cytoplasm] => ADP [cytoplasm] + H+ [cytoplasm] + Lipoate [cytoplasm] + Sodium [cytoplasm] + Orthophosphate [cytoplasm]
   Genes: Slc5a6

2845. Melatonin Diffusion, Cytosol
   Melatonin [cytoplasm] => Melatonin [extracellular]

2846. 3-mercaptolactate-cysteine disulfide transport, extracellular
   3-Mercaptolactate-Cysteine Disulfide [cytoplasm] => 3-Mercaptolactate-Cysteine Disulfide [extracellular]

2847. Transport of Methyl-Succinate
   Methyl-Succinate [cytoplasm] => Methyl-Succinate [extracellular]

2848. Methylglyoxal transport (cytosol to extracellular)
   Methylglyoxal [cytoplasm] => Methylglyoxal [extracellular]

2849. Transport of Mevalonate-Lactone
   Mevalonate-Lactone [cytoplasm] => Mevalonate-Lactone [extracellular]

2850. Secretion of Acetyl-Vanilalanine
   N-Acetylvanilalanine [cytoplasm] => N-Acetylvanilalanine [extracellular]

2851. Sodium proton antiporter  HNA is 11
   H+ [extracellular] + Sodium [cytoplasm] + 2.7317 prot_Q8BUE1 [cytoplasm] => H+ [cytoplasm] + Sodium [extracellular]
   Genes: Slc9a4

2852. Sodium proton antiporter  HNA is 11
   H+ [extracellular] + Sodium [cytoplasm] + 0.475585 prot_Q99KF4 [cytoplasm] => H+ [cytoplasm] + Sodium [extracellular]
   Genes: Slc9a1

2853. Sodium proton antiporter  HNA is 11
   H+ [extracellular] + Sodium [cytoplasm] + 0.324546 prot_Q9WUJ5 [cytoplasm] => H+ [cytoplasm] + Sodium [extracellular]
   Genes: Slc9a3

2854. Sodium proton antiporter  HNA is 11
   H+ [extracellular] + Sodium [cytoplasm] + 0.614667 prot_Q9WUJ4 [cytoplasm] => H+ [cytoplasm] + Sodium [extracellular]
   Genes: Slc9a2

2855. Sodium proton antiporter  HNA is 11
   H+ [extracellular] + Sodium [cytoplasm] + 2.97418 prot_B2RXE2 [cytoplasm] => H+ [cytoplasm] + Sodium [extracellular]
   Genes: Slc9a5

2856. Sodium proton antiporter  HNA is 11 (reversible)
   H+ [cytoplasm] + Sodium [extracellular] + 2.7317 prot_Q8BUE1 [cytoplasm] => H+ [extracellular] + Sodium [cytoplasm]
   Genes: Slc9a4

2857. Sodium proton antiporter  HNA is 11 (reversible)
   H+ [cytoplasm] + Sodium [extracellular] + 0.475585 prot_Q99KF4 [cytoplasm] => H+ [extracellular] + Sodium [cytoplasm]
   Genes: Slc9a1

2858. Sodium proton antiporter  HNA is 11 (reversible)
   H+ [cytoplasm] + Sodium [extracellular] + 0.324546 prot_Q9WUJ5 [cytoplasm] => H+ [extracellular] + Sodium [cytoplasm]
   Genes: Slc9a3

2859. Sodium proton antiporter  HNA is 11 (reversible)
   H+ [cytoplasm] + Sodium [extracellular] + 0.614667 prot_Q9WUJ4 [cytoplasm] => H+ [extracellular] + Sodium [cytoplasm]
   Genes: Slc9a2

2860. Sodium proton antiporter  HNA is 11 (reversible)
   H+ [cytoplasm] + Sodium [extracellular] + 2.97418 prot_B2RXE2 [cytoplasm] => H+ [extracellular] + Sodium [cytoplasm]
   Genes: Slc9a5

2861. Sodium/ammonium proton antiporter
   Sodium [cytoplasm] + Ammonium [extracellular] + 0.475585 prot_Q99KF4 [cytoplasm] => Sodium [extracellular] + Ammonium [cytoplasm]
   Genes: Slc9a1

2862. Sodium/ammonium proton antiporter
   Sodium [cytoplasm] + Ammonium [extracellular] + 0.324546 prot_Q9WUJ5 [cytoplasm] => Sodium [extracellular] + Ammonium [cytoplasm]
   Genes: Slc9a3

2863. Sodium/ammonium proton antiporter
   Sodium [cytoplasm] + Ammonium [extracellular] + 0.614667 prot_Q9WUJ4 [cytoplasm] => Sodium [extracellular] + Ammonium [cytoplasm]
   Genes: Slc9a2

2864. Sodium/ammonium proton antiporter (reversible)
   Sodium [extracellular] + Ammonium [cytoplasm] + 0.475585 prot_Q99KF4 [cytoplasm] => Sodium [cytoplasm] + Ammonium [extracellular]
   Genes: Slc9a1

2865. Sodium/ammonium proton antiporter (reversible)
   Sodium [extracellular] + Ammonium [cytoplasm] + 0.324546 prot_Q9WUJ5 [cytoplasm] => Sodium [cytoplasm] + Ammonium [extracellular]
   Genes: Slc9a3

2866. Sodium/ammonium proton antiporter (reversible)
   Sodium [extracellular] + Ammonium [cytoplasm] + 0.614667 prot_Q9WUJ4 [cytoplasm] => Sodium [cytoplasm] + Ammonium [extracellular]
   Genes: Slc9a2

2867. Sodium transport (uniport)
   Sodium [extracellular] + 1.75599 prot_Q3UMR9 [cytoplasm] => Sodium [cytoplasm]
   Genes: Slc5a3

2868. Sodium transport (uniport)
   Sodium [extracellular] + 1.14003 prot_O70122 [cytoplasm] => Sodium [cytoplasm]
   Genes: Slc5a1

2869. Sodium transport (uniport)
   Sodium [extracellular] + 1.96963 prot_Q99PN0 [cytoplasm] => Sodium [cytoplasm]
   Genes: Slc5a5

2870. Sodium transport (uniport) (reversible)
   Sodium [cytoplasm] + 1.75599 prot_Q3UMR9 [cytoplasm] => Sodium [extracellular]
   Genes: Slc5a3

2871. Sodium transport (uniport) (reversible)
   Sodium [cytoplasm] + 1.14003 prot_O70122 [cytoplasm] => Sodium [extracellular]
   Genes: Slc5a1

2872. Sodium transport (uniport) (reversible)
   Sodium [cytoplasm] + 1.96963 prot_Q99PN0 [cytoplasm] => Sodium [extracellular]
   Genes: Slc5a5

2873. Nicotinamide acid uptake
   Nicotinamide [extracellular] => Nicotinamide [cytoplasm]

2874. Ammonia reversible transport
   Ammonium [extracellular] => Ammonium [cytoplasm]

2875. Ammonia transport via proton antiport
   H+ [extracellular] + Ammonium [cytoplasm] + 1.04943 prot_B7TVI1 [cytoplasm] => H+ [cytoplasm] + Ammonium [extracellular]
   Genes: Rhbg

2876. Ammonia transport via proton antiport
   H+ [extracellular] + Ammonium [cytoplasm] + 1.2816 prot_A0A3B2WBH6 [cytoplasm] => H+ [cytoplasm] + Ammonium [extracellular]
   Genes: Rhag

2877. Ammonia transport via proton antiport (reversible)
   H+ [cytoplasm] + Ammonium [extracellular] + 1.04943 prot_B7TVI1 [cytoplasm] => H+ [extracellular] + Ammonium [cytoplasm]
   Genes: Rhbg

2878. Ammonia transport via proton antiport (reversible)
   H+ [cytoplasm] + Ammonium [extracellular] + 1.2816 prot_A0A3B2WBH6 [cytoplasm] => H+ [extracellular] + Ammonium [cytoplasm]
   Genes: Rhag

2879. Ammonia reversible transport (reversible)
   Ammonium [cytoplasm] => Ammonium [extracellular]

2880. Norepinephrine sulfate transport (diffusion)
   Sulfate Derivative Of Norepinephrine [cytoplasm] => Sulfate Derivative Of Norepinephrine [extracellular]

2881. O2 transport  diffusion
   Oxygen [extracellular] => Oxygen [cytoplasm]

2882. O2 transport  diffusion (reversible)
   Oxygen [cytoplasm] => Oxygen [extracellular]

2883. Transport of 1-Palmitoylglycerophosphoinositol
   1-Palmitoylglycerophosphoinositol [cytoplasm] => 1-Palmitoylglycerophosphoinositol [extracellular]

2884. Transport of 1-Arachidonoylglycerophosphoinositol
   1-Arachidonoylglycerophosphoinositol [cytoplasm] => 1-Arachidonoylglycerophosphoinositol [extracellular]

2885. Transport of 1-Phosphatidyl-1D-Myo-Inositol
   1-Phosphatidyl-1D-Myo-Inositol [cytoplasm] => 1-Phosphatidyl-1D-Myo-Inositol [extracellular]

2886. P-Cresol Uptake into the Liver
   P-Cresol [extracellular] => P-Cresol [cytoplasm]

2887. Secretion of P-Cresol Sulfate
   P-Cresol Sulfate [cytoplasm] => P-Cresol Sulfate [extracellular]

2888. Phosphatidylcholine transporter
   ATP [cytoplasm] + H2O [cytoplasm] + 0.0001 Phosphatidylcholine [cytoplasm] + 0.44936 prot_Q3TN75 [cytoplasm] => ADP [cytoplasm] + H+ [cytoplasm] + 0.0001 Phosphatidylcholine [extracellular] + Orthophosphate [cytoplasm]
   Genes: Abcb4

2889. Phosphatidylcholine transporter
   ATP [cytoplasm] + H2O [cytoplasm] + 0.0001 Phosphatidylcholine [cytoplasm] + 5.01557 prot_Q8BPY1 [cytoplasm] => ADP [cytoplasm] + H+ [cytoplasm] + 0.0001 Phosphatidylcholine [extracellular] + Orthophosphate [cytoplasm]
   Genes: Abca1

2890. Secretion of Phenylacetylglycine
   Phenylacetylglycine [cytoplasm] => Phenylacetylglycine [extracellular]

2891. Heme Transport by ABCg2
   ATP [cytoplasm] + H2O [cytoplasm] + Protoheme [cytoplasm] + 0.522656 prot_A0A0N4SWA2 [cytoplasm] => ADP [cytoplasm] + H+ [cytoplasm] + Protoheme [extracellular] + Orthophosphate [cytoplasm]
   Genes: Abcg2

2892. Heme transport
   Protoheme [cytoplasm] + 1.50465 prot_Q6PEM8 [cytoplasm] => Protoheme [extracellular]
   Genes: Slc46a1

2893. Heme transport
   Protoheme [cytoplasm] + 1.81646 prot_B2RXV4 [cytoplasm] => Protoheme [extracellular]
   Genes: Flvcr1

2894. Inorganic phosphate exchange, diffusion
   Orthophosphate [cytoplasm] => Orthophosphate [extracellular]

2895. Phosphate reversible transport via symport
   H+ [extracellular] + Orthophosphate [extracellular] => H+ [cytoplasm] + Orthophosphate [cytoplasm]

2896. Phosphate reversible transport via symport (reversible)
   H+ [cytoplasm] + Orthophosphate [cytoplasm] => H+ [extracellular] + Orthophosphate [extracellular]

2897. Phosphate transport in/out via three Na+ symporter
   3 Sodium [extracellular] + Orthophosphate [extracellular] + 1.61216 prot_Q5NCM1 [cytoplasm] => 3 Sodium [cytoplasm] + Orthophosphate [cytoplasm]
   Genes: Slc17a4

2898. Phosphate transport in/out via three Na+ symporter
   3 Sodium [extracellular] + Orthophosphate [extracellular] + 1.63847 prot_Q8VCY5 [cytoplasm] => 3 Sodium [cytoplasm] + Orthophosphate [cytoplasm]
   Genes: Slc17a3

2899. Phosphate transport in/out via three Na+ symporter
   3 Sodium [extracellular] + Orthophosphate [extracellular] + 1.561 prot_Q5SZA1 [cytoplasm] => 3 Sodium [cytoplasm] + Orthophosphate [cytoplasm]
   Genes: Slc17a2

2900. Phosphate transport in/out via three Na+ symporter
   3 Sodium [extracellular] + Orthophosphate [extracellular] + 1.55151 prot_Q61983 [cytoplasm] => 3 Sodium [cytoplasm] + Orthophosphate [cytoplasm]
   Genes: Slc17a1

2901. Phosphate transport in/out via three Na+ symporter
   3 Sodium [extracellular] + Orthophosphate [extracellular] + 0.99734 prot_A0A286YCG7 [cytoplasm] => 3 Sodium [cytoplasm] + Orthophosphate [cytoplasm]
   Genes: Slc34a1

2902. Phosphate transport in/out via three Na+ symporter
   3 Sodium [extracellular] + Orthophosphate [extracellular] + 0.593459 prot_E9QAX5 [cytoplasm] => 3 Sodium [cytoplasm] + Orthophosphate [cytoplasm]
   Genes: Slc34a2

2903. Phosphate transport in/out via three Na+ symporter (reversible)
   3 Sodium [cytoplasm] + Orthophosphate [cytoplasm] + 1.61216 prot_Q5NCM1 [cytoplasm] => 3 Sodium [extracellular] + Orthophosphate [extracellular]
   Genes: Slc17a4

2904. Phosphate transport in/out via three Na+ symporter (reversible)
   3 Sodium [cytoplasm] + Orthophosphate [cytoplasm] + 1.63847 prot_Q8VCY5 [cytoplasm] => 3 Sodium [extracellular] + Orthophosphate [extracellular]
   Genes: Slc17a3

2905. Phosphate transport in/out via three Na+ symporter (reversible)
   3 Sodium [cytoplasm] + Orthophosphate [cytoplasm] + 1.561 prot_Q5SZA1 [cytoplasm] => 3 Sodium [extracellular] + Orthophosphate [extracellular]
   Genes: Slc17a2

2906. Phosphate transport in/out via three Na+ symporter (reversible)
   3 Sodium [cytoplasm] + Orthophosphate [cytoplasm] + 1.55151 prot_Q61983 [cytoplasm] => 3 Sodium [extracellular] + Orthophosphate [extracellular]
   Genes: Slc17a1

2907. Phosphate transport in/out via three Na+ symporter (reversible)
   3 Sodium [cytoplasm] + Orthophosphate [cytoplasm] + 0.99734 prot_A0A286YCG7 [cytoplasm] => 3 Sodium [extracellular] + Orthophosphate [extracellular]
   Genes: Slc34a1

2908. Phosphate transport in/out via three Na+ symporter (reversible)
   3 Sodium [cytoplasm] + Orthophosphate [cytoplasm] + 0.593459 prot_E9QAX5 [cytoplasm] => 3 Sodium [extracellular] + Orthophosphate [extracellular]
   Genes: Slc34a2

2909. Phosphate transport in/out via Na+ symporter
   1.5 Sodium [extracellular] + Orthophosphate [extracellular] + 2.22752 prot_Q61609 [cytoplasm] => 1.5 Sodium [cytoplasm] + Orthophosphate [cytoplasm]
   Genes: Slc20a1

2910. Phosphate transport in/out via Na+ symporter
   1.5 Sodium [extracellular] + Orthophosphate [extracellular] + 2.12878 prot_Q80UP8 [cytoplasm] => 1.5 Sodium [cytoplasm] + Orthophosphate [cytoplasm]
   Genes: Slc20a2

2911. Phosphate transport in/out via Na+ symporter (reversible)
   1.5 Sodium [cytoplasm] + Orthophosphate [cytoplasm] + 2.22752 prot_Q61609 [cytoplasm] => 1.5 Sodium [extracellular] + Orthophosphate [extracellular]
   Genes: Slc20a1

2912. Phosphate transport in/out via Na+ symporter (reversible)
   1.5 Sodium [cytoplasm] + Orthophosphate [cytoplasm] + 2.12878 prot_Q80UP8 [cytoplasm] => 1.5 Sodium [extracellular] + Orthophosphate [extracellular]
   Genes: Slc20a2

2913. Phosphate transport in/out via two Na+ symporter
   2 Sodium [extracellular] + Orthophosphate [extracellular] + 1.92069 prot_Q80SU6 [cytoplasm] => 2 Sodium [cytoplasm] + Orthophosphate [cytoplasm]
   Genes: Slc34a3

2914. Phosphate transport in/out via two Na+ symporter (reversible)
   2 Sodium [cytoplasm] + Orthophosphate [cytoplasm] + 1.92069 prot_Q80SU6 [cytoplasm] => 2 Sodium [extracellular] + Orthophosphate [extracellular]
   Genes: Slc34a3

2915. (R)-Pantetheine Amidohydrolase, EC 3.5.1.92
   H2O [extracellular] + 0.915963 prot_standard [cytoplasm] + Pantetheine [extracellular] => Cysteamine [extracellular] + (R)-Pantothenate [extracellular]

2916. Cysteamine:Oxygen Oxidoreductase, Extracellular, EC 1.13.11.19
   Cysteamine [extracellular] + Oxygen [extracellular] + 0.915963 prot_standard [cytoplasm] => H+ [extracellular] + Hypotaurine [extracellular]

2917. Pantothenate sodium symporter  II
   2 Sodium [extracellular] + (R)-Pantothenate [extracellular] + 98.6766 prot_Q3TY45 [cytoplasm] => 2 Sodium [cytoplasm] + (R)-Pantothenate [cytoplasm]
   Genes: Slc5a6

2918. Pantothenate sodium symporter (reversible)
   Sodium [cytoplasm] + (R)-Pantothenate [cytoplasm] => Sodium [extracellular] + (R)-Pantothenate [extracellular]

2919. Pantothenate sodium symporter
   Sodium [extracellular] + (R)-Pantothenate [extracellular] => Sodium [cytoplasm] + (R)-Pantothenate [cytoplasm]

2920. Transport of (R)-Pantothenate
   (R)-Pantothenate [cytoplasm] => (R)-Pantothenate [extracellular]

2921. Pantothenate sodium symporter  II
   ATP [cytoplasm] + H2O [cytoplasm] + 2 Sodium [extracellular] + (R)-Pantothenate [extracellular] + 98.6766 prot_Q3TY45 [cytoplasm] => ADP [cytoplasm] + H+ [cytoplasm] + 2 Sodium [cytoplasm] + Orthophosphate [cytoplasm] + (R)-Pantothenate [cytoplasm]
   Genes: Slc5a6

2922. Pantothenate Sodium Symporter Ii
   ATP [cytoplasm] + H2O [cytoplasm] + Sodium [extracellular] + (R)-Pantothenate [extracellular] + 98.6766 prot_Q3TY45 [cytoplasm] => ADP [cytoplasm] + H+ [cytoplasm] + Sodium [cytoplasm] + Orthophosphate [cytoplasm] + (R)-Pantothenate [cytoplasm]
   Genes: Slc5a6

2923. Transport of Propionyl-Glycine, Extracellular
   Propionyl-Glycine [cytoplasm] => Propionyl-Glycine [extracellular]

2924. Transport by ABCg2 into Extracellular Space
   ATP [cytoplasm] + H2O [cytoplasm] + Protoporphyrin [cytoplasm] + 25.9563 prot_A0A0N4SWA2 [cytoplasm] => ADP [cytoplasm] + H+ [cytoplasm] + Orthophosphate [cytoplasm] + Protoporphyrin [extracellular]
   Genes: Abcg2

2925. Transport of Pregnenolone Sulfate, Extracellular
   ATP [cytoplasm] + H2O [cytoplasm] + Pregnenolone Sulfate [cytoplasm] + 1006.18 prot_A0A0G2JF49 [cytoplasm] => ADP [cytoplasm] + H+ [cytoplasm] + Orthophosphate [cytoplasm] + Pregnenolone Sulfate [extracellular]
   Genes: Abcb1b

2926. Transport of Pregnenolone, Extracellular
   ATP [cytoplasm] + H2O [cytoplasm] + Pregnenolone [cytoplasm] + 2079.44 prot_A0A0G2JF49 [cytoplasm] => ADP [cytoplasm] + H+ [cytoplasm] + Orthophosphate [cytoplasm] + Pregnenolone [extracellular]
   Genes: Abcb1b

2927. Transport (ATP-Dependent) into Extracellular Space
   ATP [cytoplasm] + H2O [cytoplasm] + Pristanic Acid [cytoplasm] => ADP [cytoplasm] + H+ [cytoplasm] + Orthophosphate [cytoplasm] + Pristanic Acid [extracellular]

2928. Phosphopantetheine Adenylyltransferase, Extracellular, EC 2.7.7.3
   ATP [extracellular] + H+ [extracellular] + Pantetheine 4-Phosphate [extracellular] + 0.915963 prot_standard [cytoplasm] => Dephospho Coenzyme A [extracellular] + Diphosphate [extracellular]

2929. Transport of ubiquinol into lymph
   Ubiquinol-10 [cytoplasm] => Ubiquinol-10 [extracellular]

2930. Transport of ubiquinol into lymph (reversible)
   Ubiquinol-10 [extracellular] => Ubiquinol-10 [cytoplasm]

2931. Ribitol transport via passive diffusion
   D-Ribitol [cytoplasm] => D-Ribitol [extracellular]

2932. Fatty acid retinol efflux
   0.0001 Fatty Acid Retinol [cytoplasm] => 0.0001 Fatty Acid Retinol [extracellular]

2933. Retinoyl glucuronide efflux
   Retinoyl Glucuronide [cytoplasm] => Retinoyl Glucuronide [extracellular]

2934. Retinol transport via faciliated diffusion
   5.56069 prot_A0A0R4J115 [cytoplasm] + 0.876542 prot_A0A494B9P3 [cytoplasm] + 10.7158 prot_F8VPQ2 [cytoplasm] + Retinol [extracellular] => Retinol [cytoplasm]
   Genes: Rbp4 and Stra6 and Rbp1

2935. Retinol transport via faciliated diffusion
   5.56069 prot_A0A0R4J115 [cytoplasm] + 0.876542 prot_A0A494B9P3 [cytoplasm] + 14.4996 prot_Q3UXZ9 [cytoplasm] + Retinol [extracellular] => Retinol [cytoplasm]
   Genes: Rbp4 and Stra6 and Rbp2

2936. Sarcosine transport (extracellular to cytosol)
   Sarcosine [extracellular] => Sarcosine [cytoplasm]

2937. D sorbitol transport via passive diffusion
   D-Sorbitol [extracellular] => D-Sorbitol [cytoplasm]

2938. Transport of Sphingomyelin (D18:0/24:1), Active Transport
   ATP [cytoplasm] + H2O [cytoplasm] + 0.674626 prot_A0A0G2JF49 [cytoplasm] + Sm (D18:0/24:1), Sphingomyelin [cytoplasm] => ADP [cytoplasm] + H+ [cytoplasm] + Orthophosphate [cytoplasm] + Sm (D18:0/24:1), Sphingomyelin [extracellular]
   Genes: Abcb1b

2939. Transport of Sphingomyelin (D18:0/24:1), Active Transport
   ATP [cytoplasm] + H2O [cytoplasm] + 2.18714 prot_Q3UDM1 [cytoplasm] + Sm (D18:0/24:1), Sphingomyelin [cytoplasm] => ADP [cytoplasm] + H+ [cytoplasm] + Orthophosphate [cytoplasm] + Sm (D18:0/24:1), Sphingomyelin [extracellular]
   Genes: Abcc1

2940. Transport of Sphingomyelin (D18:0/24:1)
   Sm (D18:0/24:1), Sphingomyelin [cytoplasm] => Sm (D18:0/24:1), Sphingomyelin [extracellular]

2941. Transport of Sphingomyelin (D18:1/14:0), Active Transport
   ATP [cytoplasm] + H2O [cytoplasm] + 0.674626 prot_A0A0G2JF49 [cytoplasm] + Sm (D18:1/14:0), Sphingomyelin [cytoplasm] => ADP [cytoplasm] + H+ [cytoplasm] + Orthophosphate [cytoplasm] + Sm (D18:1/14:0), Sphingomyelin [extracellular]
   Genes: Abcb1b

2942. Transport of Sphingomyelin (D18:1/14:0), Active Transport
   ATP [cytoplasm] + H2O [cytoplasm] + 2.18714 prot_Q3UDM1 [cytoplasm] + Sm (D18:1/14:0), Sphingomyelin [cytoplasm] => ADP [cytoplasm] + H+ [cytoplasm] + Orthophosphate [cytoplasm] + Sm (D18:1/14:0), Sphingomyelin [extracellular]
   Genes: Abcc1

2943. Transport of Sphingomyelin (D18:1/14:0)
   Sm (D18:1/14:0), Sphingomyelin [cytoplasm] => Sm (D18:1/14:0), Sphingomyelin [extracellular]

2944. Transport of Sphingomyelin (D18:1/15:0), Active Transport
   ATP [cytoplasm] + H2O [cytoplasm] + 0.674626 prot_A0A0G2JF49 [cytoplasm] + Sm (D18:1/15:0), Sphingomyelin [cytoplasm] => ADP [cytoplasm] + H+ [cytoplasm] + Orthophosphate [cytoplasm] + Sm (D18:1/15:0), Sphingomyelin [extracellular]
   Genes: Abcb1b

2945. Transport of Sphingomyelin (D18:1/15:0), Active Transport
   ATP [cytoplasm] + H2O [cytoplasm] + 2.18714 prot_Q3UDM1 [cytoplasm] + Sm (D18:1/15:0), Sphingomyelin [cytoplasm] => ADP [cytoplasm] + H+ [cytoplasm] + Orthophosphate [cytoplasm] + Sm (D18:1/15:0), Sphingomyelin [extracellular]
   Genes: Abcc1

2946. Transport of Sphingomyelin (D18:1/15:0)
   Sm (D18:1/15:0), Sphingomyelin [cytoplasm] => Sm (D18:1/15:0), Sphingomyelin [extracellular]

2947. Transport of Sphingomyelin (D18:1/16:1), Active Transport
   ATP [cytoplasm] + H2O [cytoplasm] + 0.674626 prot_A0A0G2JF49 [cytoplasm] + Sm (D18:1/16:1), Sphingomyelin [cytoplasm] => ADP [cytoplasm] + H+ [cytoplasm] + Orthophosphate [cytoplasm] + Sm (D18:1/16:1), Sphingomyelin [extracellular]
   Genes: Abcb1b

2948. Transport of Sphingomyelin (D18:1/16:1), Active Transport
   ATP [cytoplasm] + H2O [cytoplasm] + 2.18714 prot_Q3UDM1 [cytoplasm] + Sm (D18:1/16:1), Sphingomyelin [cytoplasm] => ADP [cytoplasm] + H+ [cytoplasm] + Orthophosphate [cytoplasm] + Sm (D18:1/16:1), Sphingomyelin [extracellular]
   Genes: Abcc1

2949. Transport of Sphingomyelin (D18:1/16:1)
   Sm (D18:1/16:1), Sphingomyelin [cytoplasm] => Sm (D18:1/16:1), Sphingomyelin [extracellular]

2950. Transport of Sphingomyelin (D18:1/16:0), Active Transport
   ATP [cytoplasm] + H2O [cytoplasm] + 0.674626 prot_A0A0G2JF49 [cytoplasm] + Sm (D18:1/16:0), Sphingomyelin [cytoplasm] => ADP [cytoplasm] + H+ [cytoplasm] + Orthophosphate [cytoplasm] + Sm (D18:1/16:0), Sphingomyelin [extracellular]
   Genes: Abcb1b

2951. Transport of Sphingomyelin (D18:1/16:0), Active Transport
   ATP [cytoplasm] + H2O [cytoplasm] + 2.18714 prot_Q3UDM1 [cytoplasm] + Sm (D18:1/16:0), Sphingomyelin [cytoplasm] => ADP [cytoplasm] + H+ [cytoplasm] + Orthophosphate [cytoplasm] + Sm (D18:1/16:0), Sphingomyelin [extracellular]
   Genes: Abcc1

2952. Transport of Sphingomyelin (D18:1/16:0)
   Sm (D18:1/16:0), Sphingomyelin [cytoplasm] => Sm (D18:1/16:0), Sphingomyelin [extracellular]

2953. Transport of Sphingomyelin (D18:1/17:0), Active
   ATP [cytoplasm] + H2O [cytoplasm] + 0.674626 prot_A0A0G2JF49 [cytoplasm] + Sm (D18:1/17:0), Sphingomyelin [cytoplasm] => ADP [cytoplasm] + H+ [cytoplasm] + Orthophosphate [cytoplasm] + Sm (D18:1/17:0), Sphingomyelin [extracellular]
   Genes: Abcb1b

2954. Transport of Sphingomyelin (D18:1/17:0), Active
   ATP [cytoplasm] + H2O [cytoplasm] + 2.18714 prot_Q3UDM1 [cytoplasm] + Sm (D18:1/17:0), Sphingomyelin [cytoplasm] => ADP [cytoplasm] + H+ [cytoplasm] + Orthophosphate [cytoplasm] + Sm (D18:1/17:0), Sphingomyelin [extracellular]
   Genes: Abcc1

2955. Transport of Sphingomyelin (D18:1/17:0)
   Sm (D18:1/17:0), Sphingomyelin [cytoplasm] => Sm (D18:1/17:0), Sphingomyelin [extracellular]

2956. Transport of Sphingomyelin (D18:1/18:1), Active
   ATP [cytoplasm] + H2O [cytoplasm] + 0.674626 prot_A0A0G2JF49 [cytoplasm] + Sm (D18:1/18:1), Sphingomyelin [cytoplasm] => ADP [cytoplasm] + H+ [cytoplasm] + Orthophosphate [cytoplasm] + Sm (D18:1/18:1), Sphingomyelin [extracellular]
   Genes: Abcb1b

2957. Transport of Sphingomyelin (D18:1/18:1), Active
   ATP [cytoplasm] + H2O [cytoplasm] + 2.18714 prot_Q3UDM1 [cytoplasm] + Sm (D18:1/18:1), Sphingomyelin [cytoplasm] => ADP [cytoplasm] + H+ [cytoplasm] + Orthophosphate [cytoplasm] + Sm (D18:1/18:1), Sphingomyelin [extracellular]
   Genes: Abcc1

2958. Transport of Sphingomyelin (D18:1/18:1)
   Sm (D18:1/18:1), Sphingomyelin [cytoplasm] => Sm (D18:1/18:1), Sphingomyelin [extracellular]

2959. Transport of Sphingomyelin (D18:1/18:0), Active
   ATP [cytoplasm] + H2O [cytoplasm] + 0.674626 prot_A0A0G2JF49 [cytoplasm] + Sm (D18:1/18:0), Sphingomyelin [cytoplasm] => ADP [cytoplasm] + H+ [cytoplasm] + Orthophosphate [cytoplasm] + Sm (D18:1/18:0), Sphingomyelin [extracellular]
   Genes: Abcb1b

2960. Transport of Sphingomyelin (D18:1/18:0), Active
   ATP [cytoplasm] + H2O [cytoplasm] + 2.18714 prot_Q3UDM1 [cytoplasm] + Sm (D18:1/18:0), Sphingomyelin [cytoplasm] => ADP [cytoplasm] + H+ [cytoplasm] + Orthophosphate [cytoplasm] + Sm (D18:1/18:0), Sphingomyelin [extracellular]
   Genes: Abcc1

2961. Transport of Sphingomyelin (D18:1/18:0)
   Sm (D18:1/18:0), Sphingomyelin [cytoplasm] => Sm (D18:1/18:0), Sphingomyelin [extracellular]

2962. Transport of Sphingomyelin (D18:1/20:1), Active
   ATP [cytoplasm] + H2O [cytoplasm] + 0.674626 prot_A0A0G2JF49 [cytoplasm] + Sm (D18:1/20:1), Sphingomyelin [cytoplasm] => ADP [cytoplasm] + H+ [cytoplasm] + Orthophosphate [cytoplasm] + Sm (D18:1/20:1), Sphingomyelin [extracellular]
   Genes: Abcb1b

2963. Transport of Sphingomyelin (D18:1/20:1), Active
   ATP [cytoplasm] + H2O [cytoplasm] + 2.18714 prot_Q3UDM1 [cytoplasm] + Sm (D18:1/20:1), Sphingomyelin [cytoplasm] => ADP [cytoplasm] + H+ [cytoplasm] + Orthophosphate [cytoplasm] + Sm (D18:1/20:1), Sphingomyelin [extracellular]
   Genes: Abcc1

2964. Transport of Sphingomyelin (D18:1/20:1)
   Sm (D18:1/20:1), Sphingomyelin [cytoplasm] => Sm (D18:1/20:1), Sphingomyelin [extracellular]

2965. Transport of Sphingomyelin (D18:1/20:0), Active
   ATP [cytoplasm] + H2O [cytoplasm] + 0.674626 prot_A0A0G2JF49 [cytoplasm] + Sm (D18:1/20:0), Sphingomyelin [cytoplasm] => ADP [cytoplasm] + H+ [cytoplasm] + Orthophosphate [cytoplasm] + Sm (D18:1/20:0), Sphingomyelin [extracellular]
   Genes: Abcb1b

2966. Transport of Sphingomyelin (D18:1/20:0), Active
   ATP [cytoplasm] + H2O [cytoplasm] + 2.18714 prot_Q3UDM1 [cytoplasm] + Sm (D18:1/20:0), Sphingomyelin [cytoplasm] => ADP [cytoplasm] + H+ [cytoplasm] + Orthophosphate [cytoplasm] + Sm (D18:1/20:0), Sphingomyelin [extracellular]
   Genes: Abcc1

2967. Transport of Sphingomyelin (D18:1/20:0)
   Sm (D18:1/20:0), Sphingomyelin [cytoplasm] => Sm (D18:1/20:0), Sphingomyelin [extracellular]

2968. Transport of Sphingomyelin (D18:1/21:0), Active
   ATP [cytoplasm] + H2O [cytoplasm] + 0.674626 prot_A0A0G2JF49 [cytoplasm] + Sm (D18:1/21:0), Sphingomyelin [cytoplasm] => ADP [cytoplasm] + H+ [cytoplasm] + Orthophosphate [cytoplasm] + Sm (D18:1/21:0), Sphingomyelin [extracellular]
   Genes: Abcb1b

2969. Transport of Sphingomyelin (D18:1/21:0), Active
   ATP [cytoplasm] + H2O [cytoplasm] + 2.18714 prot_Q3UDM1 [cytoplasm] + Sm (D18:1/21:0), Sphingomyelin [cytoplasm] => ADP [cytoplasm] + H+ [cytoplasm] + Orthophosphate [cytoplasm] + Sm (D18:1/21:0), Sphingomyelin [extracellular]
   Genes: Abcc1

2970. Transport of Sphingomyelin (D18:1/21:0)
   Sm (D18:1/21:0), Sphingomyelin [cytoplasm] => Sm (D18:1/21:0), Sphingomyelin [extracellular]

2971. Transport of Sphingomyelin (D18:1/22:1), Active
   ATP [cytoplasm] + H2O [cytoplasm] + 0.674626 prot_A0A0G2JF49 [cytoplasm] + Sm (D18:1/22:1), Sphingomyelin [cytoplasm] => ADP [cytoplasm] + H+ [cytoplasm] + Orthophosphate [cytoplasm] + Sm (D18:1/22:1), Sphingomyelin [extracellular]
   Genes: Abcb1b

2972. Transport of Sphingomyelin (D18:1/22:1), Active
   ATP [cytoplasm] + H2O [cytoplasm] + 2.18714 prot_Q3UDM1 [cytoplasm] + Sm (D18:1/22:1), Sphingomyelin [cytoplasm] => ADP [cytoplasm] + H+ [cytoplasm] + Orthophosphate [cytoplasm] + Sm (D18:1/22:1), Sphingomyelin [extracellular]
   Genes: Abcc1

2973. Transport of Sphingomyelin (D18:1/22:1)
   Sm (D18:1/22:1), Sphingomyelin [cytoplasm] => Sm (D18:1/22:1), Sphingomyelin [extracellular]

2974. Transport of Sphingomyelin (D18:1/22:0), Active Transport
   ATP [cytoplasm] + H2O [cytoplasm] + 0.674626 prot_A0A0G2JF49 [cytoplasm] + Sm (D18:1/22:0), Sphingomyelin [cytoplasm] => ADP [cytoplasm] + H+ [cytoplasm] + Orthophosphate [cytoplasm] + Sm (D18:1/22:0), Sphingomyelin [extracellular]
   Genes: Abcb1b

2975. Transport of Sphingomyelin (D18:1/22:0), Active Transport
   ATP [cytoplasm] + H2O [cytoplasm] + 2.18714 prot_Q3UDM1 [cytoplasm] + Sm (D18:1/22:0), Sphingomyelin [cytoplasm] => ADP [cytoplasm] + H+ [cytoplasm] + Orthophosphate [cytoplasm] + Sm (D18:1/22:0), Sphingomyelin [extracellular]
   Genes: Abcc1